glycolysis IV (plant cytosol) in Blautia producta
Subsystem of YL58 (AGStecher/OMM12-Resource), a genome-scale metabolic model of Blautia producta. It holds 37 reactions and 14 genes.

reaction | equation | compartment | EC | gene rule | PMID
rxn00459_c0: 2-phospho-D-glycerate hydro-lyase (phosphoenolpyruvate-forming) | 2-Phospho-D-glycerate ⇌ H2O + Phosphoenolpyruvate | cytosol | 4.2.1.11 | QQQ92556_1 | -
rxn00148_c0: ATP:pyruvate 2-O-phosphotransferase | H+ + ADP + Phosphoenolpyruvate → Pyruvate + ATP | cytosol | 2.7.1.40 | QQQ94060_1 | -
rxn00304_c0: GTP:pyruvate 2-O-phosphotransferase | H+ + Phosphoenolpyruvate + GDP → Pyruvate + GTP | cytosol | 2.7.1.40 | QQQ94060_1 | -
rxn00411_c0: CTP:pyruvate 2-O-phosphotransferase | H+ + Phosphoenolpyruvate + CDP → Pyruvate + CTP | cytosol | 2.7.1.40 | QQQ94060_1 | -
rxn00554_c0: CTP:D-fructose-6-phosphate 1-phosphotransferase | CTP + D-fructose-6-phosphate → H+ + CDP + D-fructose-1,6-bisphosphate | cytosol | 2.7.1.11 | QQQ94857_1 or QQQ95264_1 | -
rxn00786_c0: D-fructose-1,6-bisphosphate D-glyceraldehyde-3-phosphate-lyase (glycerone-phosphate-forming) | D-fructose-1,6-bisphosphate ⇌ Glycerone-phosphate + Glyceraldehyde3-phosphate | cytosol | 4.1.2.13, 4.1.2.7 | QQQ93508_1 or QQQ93660_1 | -
rxn00747_c0: D-glyceraldehyde-3-phosphate aldose-ketose-isomerase | Glyceraldehyde3-phosphate ⇌ Glycerone-phosphate | cytosol | 5.3.1.1 | QQQ92542_1 | -
rxn01334_c0: Sedoheptulose 1,7-bisphosphate D-glyceraldehyde-3-phosphate-lyase | Sedoheptulose 1,7-bisphosphate ⇌ Glycerone-phosphate + D-Erythrose4-phosphate | cytosol | 4.1.2.13, 4.1.2.7 | QQQ93508_1 or QQQ93660_1 | -
rxn01870_c0: D-Fructose 1-phosphate D-glyceraldehyde-3-phosphate-lyase | D-fructose-1-phosphate ⇌ Glycerone-phosphate + D-Glyceraldehyde | cytosol | 4.1.2.13, 4.1.2.7 | QQQ93508_1 or QQQ93660_1 | -
rxn15116_c0: beta-D-fructose-1,6-bisphosphate D-glyceraldehyde-3-phosphate-lyase (glycerone-phosphate-forming) | 1,6-di-O-phosphonato-beta-D-fructofuranose ⇌ Glycerone-phosphate + Glyceraldehyde3-phosphate | cytosol | 4.1.2.13, 4.1.2.7 | QQQ93508_1 or QQQ93660_1 | -
rxn00779_c0: D-glyceraldehyde 3-phosphate:NADP+ oxidoreductase | H2O + NADP + Glyceraldehyde3-phosphate → 2 H+ + NADPH + 3-Phosphoglycerate | cytosol | 1.2.1.9 | QQQ94016_1 | -
rxn01100_c0: ATP:3-phospho-D-glycerate 1-phosphotransferase | ATP + 3-Phosphoglycerate ⇌ ADP + 1,3-Bisphospho-D-glycerate | cytosol | 2.7.2.3 | QQQ92541_1 | -
rxn00781_c0: D-Glyceraldehyde-3-phosphate:NAD+ oxidoreductase(phosphorylating) | Phosphate + NAD + Glyceraldehyde3-phosphate ⇌ H+ + NADH + 1,3-Bisphospho-D-glycerate | cytosol | 1.2.1.12 | QQQ92540_1 | -
rxn01106_c0: 2-Phospho-D-glycerate 2,3-phosphomutase | 2-Phospho-D-glycerate ⇌ 3-Phosphoglycerate | cytosol | 5.4.2.12 | QQQ92548_1 | -
rxn01346_c0: CTP:Sedoheptulose 7-phosphate 1-phosphotransferase | CTP + Sedoheptulose7-phosphate → H+ + CDP + Sedoheptulose 1,7-bisphosphate | cytosol | 2.7.1.11 | QQQ94857_1 or QQQ95264_1 | -
rxn02315_c0: CTP:D-Tagatose 6-phosphate 1-phosphotransferase | CTP + D-Tagatose 6-phosphate → H+ + CDP + D-Tagatose 1,6-biphosphate | cytosol | 2.7.1.11 | QQQ94857_1 or QQQ95264_1 | -
rxn15063_c0: CTP:D-fructose-6-phosphate 1-phosphotransferase | CTP + 6-O-phosphonato-beta-D-fructofuranose → H+ + CDP + 1,6-di-O-phosphonato-beta-D-fructofuranose | cytosol | 2.7.1.11 | QQQ94857_1 or QQQ95264_1 | -
rxn00460_c0: UTP:pyruvate 2-O-phosphotransferase | H+ + UDP + Phosphoenolpyruvate → Pyruvate + UTP | cytosol | 2.7.1.40 | QQQ94060_1 | -
rxn00556_c0: UTP:D-fructose-6-phosphate 1-phosphotransferase | UTP + D-fructose-6-phosphate → H+ + UDP + D-fructose-1,6-bisphosphate | cytosol | 2.7.1.11 | QQQ94857_1 or QQQ95264_1 | -
rxn01347_c0: UTP:Sedoheptulose 7-phosphate 1-phosphotransferase | UTP + Sedoheptulose7-phosphate → H+ + UDP + Sedoheptulose 1,7-bisphosphate | cytosol | 2.7.1.11 | QQQ94857_1 or QQQ95264_1 | -
rxn02316_c0: UTP:D-Tagatose 6-phosphate 1-phosphotransferase | UTP + D-Tagatose 6-phosphate → H+ + UDP + D-Tagatose 1,6-biphosphate | cytosol | 2.7.1.11 | QQQ94857_1 or QQQ95264_1 | -
rxn15065_c0: UTP:D-fructose-6-phosphate 1-phosphotransferase | UTP + 6-O-phosphonato-beta-D-fructofuranose → H+ + UDP + 1,6-di-O-phosphonato-beta-D-fructofuranose | cytosol | 2.7.1.11 | QQQ94857_1 or QQQ95264_1 | -
rxn00517_c0: ITP:pyruvate 2-O-phosphotransferase | H+ + Phosphoenolpyruvate + IDP → Pyruvate + ITP | cytosol | 2.7.1.40 | QQQ94060_1 | -
rxn00557_c0: ITP:D-fructose-6-phosphate 1-phosphotransferase | ITP + D-fructose-6-phosphate → H+ + IDP + D-fructose-1,6-bisphosphate | cytosol | 2.7.1.11 | QQQ94857_1 or QQQ95264_1 | -
rxn01348_c0: ITP:Sedoheptulose 7-phosphate 1-phosphotransferase | ITP + Sedoheptulose7-phosphate → H+ + IDP + Sedoheptulose 1,7-bisphosphate | cytosol | 2.7.1.11 | QQQ94857_1 or QQQ95264_1 | -
rxn02317_c0: ITP:D-Tagatose 6-phosphate 1-phosphotransferase | ITP + D-Tagatose 6-phosphate → H+ + IDP + D-Tagatose 1,6-biphosphate | cytosol | 2.7.1.11 | QQQ94857_1 or QQQ95264_1 | -
rxn15066_c0: ITP:D-fructose-6-phosphate 1-phosphotransferase | ITP + 6-O-phosphonato-beta-D-fructofuranose → H+ + IDP + 1,6-di-O-phosphonato-beta-D-fructofuranose | cytosol | 2.7.1.11 | QQQ94857_1 or QQQ95264_1 | -
rxn00840_c0: dATP:pyruvate 2-O-phosphotransferase | H+ + Phosphoenolpyruvate + dADP → Pyruvate + dATP | cytosol | 2.7.1.40 | QQQ94060_1 | -
rxn01354_c0: dGTP:pyruvate 2-O-phosphotransferase | H+ + Phosphoenolpyruvate + dGDP → Pyruvate + dGTP | cytosol | 2.7.1.40 | QQQ94060_1 | -
rxn01667_c0: NTP:pyruvate O2-phosphotransferase | H+ + Phosphoenolpyruvate + NDP → Pyruvate + NTP | cytosol | 2.7.1.40 | QQQ94060_1 | -
rxn00545_c0: ATP:D-fructose-6-phosphate 1-phosphotransferase | ATP + D-fructose-6-phosphate → H+ + ADP + D-fructose-1,6-bisphosphate | cytosol | 2.7.1.11 | QQQ94857_1 or QQQ95264_1 | -
rxn00551_c0: diphosphate:D-fructose-6-phosphate 1-phosphotransferase | PPi + D-fructose-6-phosphate → Phosphate + H+ + D-fructose-1,6-bisphosphate | cytosol | 2.7.1.90 | QQQ92404_1 or QQQ93662_1 | -
rxn01343_c0: ATP:Sedoheptulose 7-phosphate 1-phosphotransferase | ATP + Sedoheptulose7-phosphate → H+ + ADP + Sedoheptulose 1,7-bisphosphate | cytosol | 2.7.1.11 | QQQ94857_1 or QQQ95264_1 | -
rxn02314_c0: ATP:D-tagatose-6-phosphate 1-phosphotransferase | ATP + D-Tagatose 6-phosphate → H+ + ADP + D-Tagatose 1,6-biphosphate | cytosol | 2.7.1.11 | QQQ91365_1 or QQQ94857_1 or QQQ95264_1 | -
rxn02936_c0: 3-Phospho-D-erythronate hydro-lyase | 3-Phospho-D-erythronate ⇌ H2O + Phosphoenol-4-deoxy-3-tetrulosonate | cytosol | 4.2.1.11 | QQQ92556_1 | -
rxn15298_c0: diphosphate:beta-D-fructose-6-phosphate 1-phosphotransferase | PPi + 6-O-phosphonato-beta-D-fructofuranose → Phosphate + H+ + 1,6-di-O-phosphonato-beta-D-fructofuranose | cytosol | 2.7.1.90 | QQQ92404_1 or QQQ93662_1 | -
rxn15493_c0: ATP:D-fructose-6-phosphate 1-phosphotransferase | ATP + 6-O-phosphonato-beta-D-fructofuranose → H+ + ADP + 1,6-di-O-phosphonato-beta-D-fructofuranose | cytosol | 2.7.1.11 | QQQ94857_1 or QQQ95264_1 | -